# Cardiolipin Biosynthesis CL(i-12:0/i-24:0/i-13:0/i-24:0) (SMP0054757, PW055665)

Organism: Homo sapiens
Category: Metabolite Pathway / Disease

## Description
Cardiolipin (CL) is an important component of the inner mitochondrial membrane where it constitutes about 20% of the total lipid composition. It is essential for the optimal function of numerous enzymes that are involved in mitochondrial energy metabolism. (Wikipedia) Cardiolipin biosynthesis occurs mainly in the mitochondria, but there also exists an alternative synthesis route for CDP-diacylglycerol that takes place in the endoplasmic reticulum. This second route may supplement this pathway. All membrane-localized enzymes are coloured dark green in the image. First, dihydroxyacetone phosphate (or glycerone phosphate) from glycolysis is used by the cytosolic enzyme glycerol-3-phosphate dehydrogenase [NAD(+)] to synthesize sn-glycerol 3-phosphate. Second, the mitochondrial outer membrane enzyme glycerol-3-phosphate acyltransferase esterifies an acyl-group to the sn-1 position of sn-glycerol 3-phosphate to form 1-acyl-sn-glycerol 3-phosphate (lysophosphatidic acid or LPA). Third, the enzyme 1-acyl-sn-glycerol-3-phosphate acyltransferase converts LPA into phosphatidic acid (PA or 1,2-diacyl-sn-glycerol 3-phosphate) by esterifying an acyl-group to the sn-2 position of the glycerol backbone. PA is then transferred to the inner mitochondrial membrane to continue cardiolipin synthesis. Fourth, magnesium-dependent phosphatidate cytidylyltransferase catalyzes the conversion of PA into CDP-diacylglycerol. Fifth, CDP-diacylglycerol--glycerol-3-phosphate 3-phosphatidyltransferase synthesizes phosphatidylglycerophosphate (PGP). Sixth, phosphatidylglycerophosphatase and protein-tyrosine phosphatase dephosphorylates PGP to form phosphatidylglycerol (PG). Last, cardiolipin synthase catalyzes the synthesis of cardiolipin by transferring a phosphatidyl group from a second CDP-diacylglycerol to PG. It requires a divalent metal cation cofactor. Newly synthesized cardiolipins undergo remodeling, a process carried out by the enzyme tafazzin. A mutated tafazzin gene disrupts this post-synthetic remodeling and causes Barth syndrome (BTHS), an X-linked human disease (PMID: 16973164). BTHS patients seem to lack acyl specificity and consequently, many potential cardiolipin species can exist (PMID: 16226238).

## Reactions
1. NADH + Dihydroxyacetone phosphate + Hydrogen Ion => NAD + Glycerol 3-phosphate; enzyme: Glycerol-3-phosphate dehydrogenase [NAD(+)], cytoplasmic (GPD1)
2. Isododecanoyl-CoA + Glycerol 3-phosphate => Coenzyme A + LPA(i-12:0/0:0); enzyme: Glycerol-3-phosphate acyltransferase 1, mitochondrial (GPAM)
3. LPA(i-12:0/0:0) + Isotetracosanoyl-CoA => Coenzyme A + PA(i-12:0/i-24:0); enzyme: 1-acyl-sn-glycerol-3-phosphate acyltransferase epsilon (AGPAT5)
4. PA(i-12:0/i-24:0) + Cytidine triphosphate => CDP-DG(i-12:0/i-24:0) + Pyrophosphate; enzyme: Phosphatidate cytidylyltransferase 2 (CDS2); EC 2.7.7.41
5. CDP-DG(i-12:0/i-24:0) + Glycerol 3-phosphate => Cytidine monophosphate + PGP(i-12:0/i-24:0); enzyme: CDP-diacylglycerol--glycerol-3-phosphate 3-phosphatidyltransferase, mitochondrial (PGS1); EC 2.7.8.5
6. Water + PGP(i-12:0/i-24:0) => PG(i-12:0/i-24:0) + Phosphate; enzyme: Phosphatidylglycerophosphatase and protein-tyrosine phosphatase 1 (PTPMT1)
7. PG(i-12:0/i-24:0) + CDP-DG(i-13:0/i-24:0) => Cytidine monophosphate + CL(i-12:0/i-24:0/i-13:0/i-24:0); enzyme: Cardiolipin synthase (CRLS1)

## Linked pathways
Glycolysis via Dihydroxyacetone phosphate

## Proteins
Phosphatidate cytidylyltransferase 2 (CDS2, O95674); Cardiolipin synthase (CRLS1, Q9UJA2); CDP-diacylglycerol--glycerol-3-phosphate 3-phosphatidyltransferase, mitochondrial (PGS1, Q32NB8); Glycerol-3-phosphate acyltransferase 1, mitochondrial (GPAM, Q9HCL2); Glycerol-3-phosphate dehydrogenase [NAD(+)], cytoplasmic (GPD1, P21695); Phosphatidylglycerophosphatase and protein-tyrosine phosphatase 1 (PTPMT1, Q8WUK0); 1-acyl-sn-glycerol-3-phosphate acyltransferase epsilon (AGPAT5, Q9NUQ2)

## Metabolites
CDP-DG(i-12:0/i-24:0); CDP-DG(i-13:0/i-24:0); CL(i-12:0/i-24:0/i-13:0/i-24:0); Coenzyme A; Cytidine monophosphate; Cytidine triphosphate; Dihydroxyacetone phosphate; Glycerol 3-phosphate; Hydrogen Ion; Isododecanoyl-CoA; Isotetracosanoyl-CoA; LPA(i-12:0/0:0); NAD; NADH; PA(i-12:0/i-24:0); PG(i-12:0/i-24:0); PGP(i-12:0/i-24:0); Phosphate; Pyrophosphate; Water

## References
PMID 16678169, PMID 21173190, PMID 22409430, PMID 18238778, PMID 16460752, PMID 24549054, PMID 7772607, PMID 14702039, PMID 17974005